Model Exported from COBRA Toolbox (emilpaulitz/PCM): phytyl diphosphate biosynthesis
Organism: Arabidopsis thaliana
30 reactions and 10 genes.
The model file names no subsystems; reactions are grouped by the subsystem or pathway that their identifiers have in BiGG, VMH, KEGG or MetaCyc, so a group may be only a fragment of its pathway.

1. dihydrogeranylgeranyl-diphosphate:NADP+ oxidoreductase (R08754_EXP_1)
   4 H+ + NADPH + Geranylgeranyl_diphosphate + 0.138362 prot_O48741 → NADP+ + Dihydrogeranylgeranyl diphosphate  (chloroplast)
   Genes: POR C
   Note: Imported from aragem model, gpr from Uniprot

2. tetrahydrogeranylgeranyl-diphosphate:NADP+ oxidoreductase (R08755_EXP_1)
   H+ + NADPH + 25.4962 prot_O48741 + Dihydrogeranylgeranyl diphosphate → NADP+ + Tetrahydrogeranylgeranyl diphosphate  (chloroplast)
   Genes: POR C
   Note: Imported from aragem model, gpr from Uniprot

3. phytyl-diphosphate:NADP+ oxidoreductase (R08756_EXP_1)
   NADPH + 23.126 prot_O48741 + Tetrahydrogeranylgeranyl diphosphate → 2 H+ + NADP+ + [PR010401] Phytyl_diphosphate  (chloroplast)
   Genes: POR C
   Note: Imported from aragem model, gpr from Uniprot

4. phytyl-diphosphate:NADP+ oxidoreductase (R08756_EXP_10)
   NADPH + 19.1154 prot_Q42536 + Tetrahydrogeranylgeranyl diphosphate → 2 H+ + NADP+ + [PR010401] Phytyl_diphosphate  (chloroplast)
   Genes: PORA
   Note: Imported from aragem model, gpr from Uniprot

5. phytyl-diphosphate:NADP+ oxidoreductase (R08756_EXP_2)
   NADPH + 4.31244 prot_Q9LMR3 + Tetrahydrogeranylgeranyl diphosphate → 2 H+ + NADP+ + [PR010401] Phytyl_diphosphate  (chloroplast)
   Genes: AT1G15710
   Note: Imported from aragem model, gpr from Uniprot

6. phytyl-diphosphate:NADP+ oxidoreductase (R08756_EXP_3)
   NADPH + 18.5423 prot_Q9ZUC1 + Tetrahydrogeranylgeranyl diphosphate → 2 H+ + NADP+ + [PR010401] Phytyl_diphosphate  (chloroplast)
   Genes: AOR
   Note: Imported from aragem model, gpr from Uniprot

7. phytyl-diphosphate:NADP+ oxidoreductase (R08756_EXP_4)
   NADPH + 5.17668 prot_Q9CA67 + Tetrahydrogeranylgeranyl diphosphate → 2 H+ + NADP+ + [PR010401] Phytyl_diphosphate  (chloroplast)
   Genes: AT1G74470
   Note: Imported from aragem model, gpr from Uniprot

8. phytyl-diphosphate:NADP+ oxidoreductase (R08756_EXP_5)
   NADPH + 46.5758 prot_Q9SLA8 + Tetrahydrogeranylgeranyl diphosphate → 2 H+ + NADP+ + [PR010401] Phytyl_diphosphate  (chloroplast)
   Genes: MOD1
   Note: Imported from aragem model, gpr from Uniprot

9. phytyl-diphosphate:NADP+ oxidoreductase (R08756_EXP_6)
   NADPH + 43.2615 prot_Q9LVI9 + Tetrahydrogeranylgeranyl diphosphate → 2 H+ + NADP+ + [PR010401] Phytyl_diphosphate  (chloroplast)
   Genes: PYD1
   Note: Imported from aragem model, gpr from Uniprot

10. phytyl-diphosphate:NADP+ oxidoreductase (R08756_EXP_7)
   NADPH + 15.2415 prot_Q9SV68 + Tetrahydrogeranylgeranyl diphosphate → 2 H+ + NADP+ + [PR010401] Phytyl_diphosphate  (chloroplast)
   Genes: AT4G13010
   Note: Imported from aragem model, gpr from Uniprot

11. phytyl-diphosphate:NADP+ oxidoreductase (R08756_EXP_8)
   NADPH + 116.594 prot_P21218 + Tetrahydrogeranylgeranyl diphosphate → 2 H+ + NADP+ + [PR010401] Phytyl_diphosphate  (chloroplast)
   Genes: PORB
   Note: Imported from aragem model, gpr from Uniprot

12. phytyl-diphosphate:NADP+ oxidoreductase (R08756_EXP_9)
   NADPH + 117.062 prot_Q1H537 + Tetrahydrogeranylgeranyl diphosphate → 2 H+ + NADP+ + [PR010401] Phytyl_diphosphate  (chloroplast)
   Genes: PCB2
   Note: Imported from aragem model, gpr from Uniprot

13. tetrahydrogeranylgeranyl-diphosphate:NADP+ oxidoreductase (R08755_EXP_10)
   H+ + NADPH + 21.4208 prot_Q42536 + Dihydrogeranylgeranyl diphosphate → NADP+ + Tetrahydrogeranylgeranyl diphosphate  (chloroplast)
   Genes: PORA
   Note: Imported from aragem model, gpr from Uniprot

14. tetrahydrogeranylgeranyl-diphosphate:NADP+ oxidoreductase (R08755_EXP_2)
   H+ + NADPH + 5.14352 prot_Q9LMR3 + Dihydrogeranylgeranyl diphosphate → NADP+ + Tetrahydrogeranylgeranyl diphosphate  (chloroplast)
   Genes: AT1G15710
   Note: Imported from aragem model, gpr from Uniprot

15. tetrahydrogeranylgeranyl-diphosphate:NADP+ oxidoreductase (R08755_EXP_3)
   H+ + NADPH + Dihydrogeranylgeranyl diphosphate + 23.4694 prot_Q9ZUC1 → NADP+ + Tetrahydrogeranylgeranyl diphosphate  (chloroplast)
   Genes: AOR
   Note: Imported from aragem model, gpr from Uniprot

16. tetrahydrogeranylgeranyl-diphosphate:NADP+ oxidoreductase (R08755_EXP_4)
   H+ + NADPH + 14.2555 prot_Q9CA67 + Dihydrogeranylgeranyl diphosphate → NADP+ + Tetrahydrogeranylgeranyl diphosphate  (chloroplast)
   Genes: AT1G74470
   Note: Imported from aragem model, gpr from Uniprot

17. tetrahydrogeranylgeranyl-diphosphate:NADP+ oxidoreductase (R08755_EXP_5)
   H+ + NADPH + 62.1516 prot_Q9SLA8 + Dihydrogeranylgeranyl diphosphate → NADP+ + Tetrahydrogeranylgeranyl diphosphate  (chloroplast)
   Genes: MOD1
   Note: Imported from aragem model, gpr from Uniprot

18. tetrahydrogeranylgeranyl-diphosphate:NADP+ oxidoreductase (R08755_EXP_6)
   H+ + NADPH + 52.7271 prot_Q9LVI9 + Dihydrogeranylgeranyl diphosphate → NADP+ + Tetrahydrogeranylgeranyl diphosphate  (chloroplast)
   Genes: PYD1
   Note: Imported from aragem model, gpr from Uniprot

19. tetrahydrogeranylgeranyl-diphosphate:NADP+ oxidoreductase (R08755_EXP_7)
   H+ + NADPH + Dihydrogeranylgeranyl diphosphate + 17.1334 prot_Q9SV68 → NADP+ + Tetrahydrogeranylgeranyl diphosphate  (chloroplast)
   Genes: AT4G13010
   Note: Imported from aragem model, gpr from Uniprot

20. tetrahydrogeranylgeranyl-diphosphate:NADP+ oxidoreductase (R08755_EXP_8)
   H+ + NADPH + 181.115 prot_P21218 + Dihydrogeranylgeranyl diphosphate → NADP+ + Tetrahydrogeranylgeranyl diphosphate  (chloroplast)
   Genes: PORB
   Note: Imported from aragem model, gpr from Uniprot

21. tetrahydrogeranylgeranyl-diphosphate:NADP+ oxidoreductase (R08755_EXP_9)
   H+ + NADPH + 157.189 prot_Q1H537 + Dihydrogeranylgeranyl diphosphate → NADP+ + Tetrahydrogeranylgeranyl diphosphate  (chloroplast)
   Genes: PCB2
   Note: Imported from aragem model, gpr from Uniprot

22. dihydrogeranylgeranyl-diphosphate:NADP+ oxidoreductase (R08754_EXP_10)
   4 H+ + NADPH + Geranylgeranyl_diphosphate + 0.138299 prot_Q42536 → NADP+ + Dihydrogeranylgeranyl diphosphate  (chloroplast)
   Genes: PORA
   Note: Imported from aragem model, gpr from Uniprot

23. dihydrogeranylgeranyl-diphosphate:NADP+ oxidoreductase (R08754_EXP_2)
   4 H+ + NADPH + Geranylgeranyl_diphosphate + 0.128115 prot_Q9LMR3 → NADP+ + Dihydrogeranylgeranyl diphosphate  (chloroplast)
   Genes: AT1G15710
   Note: Imported from aragem model, gpr from Uniprot

24. dihydrogeranylgeranyl-diphosphate:NADP+ oxidoreductase (R08754_EXP_3)
   4 H+ + NADPH + Geranylgeranyl_diphosphate + 0.129228 prot_Q9ZUC1 → NADP+ + Dihydrogeranylgeranyl diphosphate  (chloroplast)
   Genes: AOR
   Note: Imported from aragem model, gpr from Uniprot

25. dihydrogeranylgeranyl-diphosphate:NADP+ oxidoreductase (R08754_EXP_4)
   4 H+ + NADPH + Geranylgeranyl_diphosphate + 0.163444 prot_Q9CA67 → NADP+ + Dihydrogeranylgeranyl diphosphate  (chloroplast)
   Genes: AT1G74470
   Note: Imported from aragem model, gpr from Uniprot

26. dihydrogeranylgeranyl-diphosphate:NADP+ oxidoreductase (R08754_EXP_5)
   4 H+ + NADPH + 0.129947 prot_Q9SLA8 + Geranylgeranyl_diphosphate → NADP+ + Dihydrogeranylgeranyl diphosphate  (chloroplast)
   Genes: MOD1
   Note: Imported from aragem model, gpr from Uniprot

27. dihydrogeranylgeranyl-diphosphate:NADP+ oxidoreductase (R08754_EXP_6)
   4 H+ + NADPH + Geranylgeranyl_diphosphate + 0.147708 prot_Q9LVI9 → NADP+ + Dihydrogeranylgeranyl diphosphate  (chloroplast)
   Genes: PYD1
   Note: Imported from aragem model, gpr from Uniprot

28. dihydrogeranylgeranyl-diphosphate:NADP+ oxidoreductase (R08754_EXP_7)
   4 H+ + NADPH + Geranylgeranyl_diphosphate + 0.108576 prot_Q9SV68 → NADP+ + Dihydrogeranylgeranyl diphosphate  (chloroplast)
   Genes: AT4G13010
   Note: Imported from aragem model, gpr from Uniprot

29. dihydrogeranylgeranyl-diphosphate:NADP+ oxidoreductase (R08754_EXP_8)
   4 H+ + NADPH + Geranylgeranyl_diphosphate + 0.13671 prot_P21218 → NADP+ + Dihydrogeranylgeranyl diphosphate  (chloroplast)
   Genes: PORB
   Note: Imported from aragem model, gpr from Uniprot

30. dihydrogeranylgeranyl-diphosphate:NADP+ oxidoreductase (R08754_EXP_9)
   4 H+ + NADPH + Geranylgeranyl_diphosphate + 0.1447 prot_Q1H537 → NADP+ + Dihydrogeranylgeranyl diphosphate  (chloroplast)
   Genes: PCB2
   Note: Imported from aragem model, gpr from Uniprot